Pyruvate metabolism in Ruminococcus bicirculans ERR1022408
Subsystem of AGORA2 Ruminococcus bicirculans ERR1022408, a genome-scale metabolic model of Ruminococcus bicirculans ERR1022408, version 2.01. It holds 12 reactions and 13 genes.

reaction | equation | compartment | EC | gene rule | PMID
ACALD: acetaldehyde dehydrogenase (acetylating) | Acetaldehyde + Coenzyme A + Nicotinamide adenine dinucleotide ⇌ Acetyl-CoA + proton + Nicotinamide adenine dinucleotide - reduced | cytosol | 1.2.1.10 | ERR1022408.contigs.RAST.CDS.1869 | -
ACCOACL: Acetyl-CoA:carbon-dioxide ligase (ADP-forming) | Acetyl-CoA + Carboxybiotin-carboxyl-carrier protein → Holocarboxylase (biotin covalent bound to Lys residue of apoC) + Malonyl-CoA | cytosol | 6.4.1.2 | (ERR1022408.contigs.RAST.CDS.2855 or ERR1022408.contigs.RAST.CDS.1837) and ERR1022408.contigs.RAST.CDS.2856 | -
POR4: Pyruvate-flavodoxin oxidoreductase (EC 1.2.7.-) | Acetyl-CoA + Carbon dioxide + Reduced ferredoxin ⇌ Coenzyme A + Oxidized ferredoxin + proton + Pyruvate | cytosol | 1.2.7.1 | ERR1022408.contigs.RAST.CDS.2604 | -
LDH_D: D-Lactate Dehydrogenase | D-lactate + Nicotinamide adenine dinucleotide ⇌ proton + Nicotinamide adenine dinucleotide - reduced + Pyruvate | cytosol | 1.1.1.28 | ERR1022408.contigs.RAST.CDS.1593 | -
PFL: pyruvate formate lyase | Coenzyme A + Pyruvate → Acetyl-CoA + Formate | cytosol | 2.3.1.54 | (ERR1022408.contigs.RAST.CDS.2040 or ERR1022408.contigs.RAST.CDS.2038) or ERR1022408.contigs.RAST.CDS.2041 | -
PTAr: phosphotransacetylase | Acetyl-CoA + hydrogenphosphate ⇌ Acetyl phosphate + Coenzyme A | cytosol | 2.3.1.8 | - | -
ACKr: acetate kinase | Acetate + ATP ⇌ Acetyl phosphate + ADP | cytosol | 2.7.2.1 | ERR1022408.contigs.RAST.CDS.790 | -
ALCD19: alcohol dehydrogenase (glycerol) | D-Glyceraldehyde + proton + Nicotinamide adenine dinucleotide - reduced ⇌ Glycerol + Nicotinamide adenine dinucleotide | cytosol | 1.1.1.1 | ERR1022408.contigs.RAST.CDS.1869 or ERR1022408.contigs.RAST.CDS.1004 | -
D_LACD: D-Lactate dehydrogenase irreversible | 2 Ferricytochrome c + D-lactate → 2 Ferrocytochrome C + 2 proton + Pyruvate | cytosol | 1.1.2.4, 1.1.2.5 | ERR1022408.contigs.RAST.CDS.1593 | -
LDH_D2: D-lactate dehydrogenase | D-lactate + Ubiquinone-8 → Pyruvate + Ubiquinol-8 | cytosol | 1.1.2.4 | ERR1022408.contigs.RAST.CDS.1593 | -
ME2: Malic Enzyme (NADP) | L-malate + Nicotinamide adenine dinucleotide phosphate → Carbon dioxide + Nicotinamide adenine dinucleotide phosphate - reduced + Pyruvate | cytosol | 1.1.1.40 | ERR1022408.contigs.RAST.CDS.1177 | -
MGSA: Methylglyoxal Synthase | Dihydroxyacetone phosphate → methylglyoxal + hydrogenphosphate | cytosol | 4.2.3.3 | ERR1022408.contigs.RAST.CDS.2678 | -